One subsystem of KBase model GCF_000227745.2, a genome-scale metabolic model of Thiocystis violascens DSM 198: 17 reactions and 18 genes.
The model file names no subsystems; reactions are grouped by the subsystem or pathway that their identifiers have in BiGG, VMH, KEGG or MetaCyc, so a group may be only a fragment of its pathway.

- 2-Oxoglutarate + L-Tyrosine <-> L-Glutamate + p-hydroxyphenylpyruvate in the cytosol. L-Tyrosine:2-oxoglutarate aminotransferase (EC 2.6.1.1, 2.6.1.5, 2.6.1.57), encoded by (THIVI_RS19360 and THIVI_RS12695) or (THIVI_RS15635 and THIVI_RS10250).
- Chorismate -> Pyruvate + 4-Hydroxybenzoate in the cytosol. chorismate pyruvate-lyase (4-hydroxybenzoate-forming) (EC 4.1.3.40), encoded by THIVI_RS14415.
- 4-Hydroxybenzoate + Solanesyl diphosphate <-> PPi + H+ + Nonaprenyl-4-hydroxybenzoate in the cytosol. solanesyl-diphosphate:4-hydroxybenzoate nonaprenyltransferase (EC 2.5.1.39), encoded by THIVI_RS20080.
- 4-Hydroxybenzoate + Farnesylfarnesylgeraniol -> PPi + H+ + 3-Octaprenyl-4-hydroxybenzoate in the cytosol. all-trans-octaprenyl-diphosphate:4-hydroxybenzoate 3-octaprenyltransferase (EC 2.5.1.-, 2.5.1.39), encoded by THIVI_RS20080.
- H+ + 3-Octaprenyl-4-hydroxybenzoate -> CO2 + 2-Octaprenylphenol in the cytosol. 3-octaprenyl-4-hydroxybenzoate carboxy-lyase (EC 4.1.1.-), encoded by THIVI_RS18695 or THIVI_RS17530.
- NADPH + O2 + H+ + 2-Octaprenylphenol -> H2O + NADP + 2-Octaprenyl-6-hydroxyphenol in the cytosol. rxn03394 (EC 1.14.13.-), encoded by THIVI_RS08370.
- S-Adenosyl-L-methionine + 2-Octaprenyl-6-hydroxyphenol <-> S-Adenosyl-homocysteine + H+ + 2-Octaprenyl-6-methoxyphenol in the cytosol. S-adenosyl-L-methionine:3-(all-trans-octaprenyl)benzene-1,2-diol 2-O-methyltransferase (EC 2.1.1.222), encoded by THIVI_RS03680 and THIVI_RS05020.
- S-Adenosyl-L-methionine + 2-Octaprenyl-3-methyl-5-hydroxy-6-methoxy-1,4-benzoquinone <-> S-Adenosyl-homocysteine + H+ + Ubiquinone-8 in the cytosol. 3-demethylubiquinone-9 3-o-methyltransferase (EC 2.1.1.64), encoded by THIVI_RS03680 and THIVI_RS05020.
- Chorismate <-> Isochorismate in the cytosol. Chorismate hydroxymutase (EC 5.4.4.2, 5.4.99.6), encoded by THIVI_RS15300 or THIVI_RS15300.
- 2-Oxoglutarate + H+ + Isochorismate -> CO2 + 2-Succinyl-5-enolpyruvyl-6-hydroxy-3-cyclohexene-1-carboxylate in the cytosol. 2-succinyl-5-enolpyruvyl-6-hydroxy-3-cyclohexene-1-carboxylate synthase (EC 2.2.1.9), encoded by THIVI_RS15295.
- 2-Succinyl-5-enolpyruvyl-6-hydroxy-3-cyclohexene-1-carboxylate -> Pyruvate + SHCHC in the cytosol. 2-succinyl-6-hydroxy-2,4-cyclohexadiene-1-carboxylate synthase (EC 4.2.99.20), encoded by THIVI_RS19405.
- SHCHC -> H2O + Succinylbenzoate in the cytosol. (1R,6R)-6-hydroxy-2-succinylcyclohexa-2,4-diene-1-carboxylate hydrolyase (2-succinylbenzoate-forming) (EC 4.2.1.113), encoded by THIVI_RS11795.
- ATP + CoA + Succinylbenzoate -> PPi + AMP + H+ + Succinylbenzoyl-CoA in the cytosol. O-Succinylbenzoate:CoA ligase (AMP-forming) (EC 6.2.1.26), encoded by THIVI_RS11605.
- Succinylbenzoyl-CoA -> CoA + 1-4-Dihydroxy-2-naphthoate in the cytosol. O-Succinylbenzoyl-CoA 1,4-dihydroxy-2-naphthoate-lyase (EC 4.1.3.36), encoded by THIVI_RS11805.
- H+ + Succinylbenzoyl-CoA -> H2O + 1,4-Dihydroxy-2-naphthoyl-CoA in the cytosol. 4-(2-carboxyphenyl)-4-oxobutanoyl-CoA dehydratase (cyclizing) (EC 4.1.3.36), encoded by THIVI_RS11805.
- S-Adenosyl-L-methionine + 2-Octaprenyl-6-methoxy-1,4-benzoquinone -> S-Adenosyl-homocysteine + H+ + 2-Octaprenyl-3-methyl-6-methoxy-1,4-benzoquinone in the cytosol. rxn03397_c0 (EC 2.1.1.201), no gene assigned.
- NADPH + O2 + H+ + 2-Octaprenyl-3-methyl-6-methoxy-1,4-benzoquinone -> H2O + NADP + 2-Octaprenyl-3-methyl-5-hydroxy-6-methoxy-1,4-benzoquinone in the cytosol. 2-Octaprenyl-3-methyl-6-methoxy-1,4-benzoquinone ,NADPH2:oxygen oxidoreductase (EC 1.14.13.-), encoded by THIVI_RS16405.

Subsystem: Ubiquinone and other terpenoid-quinone biosynthesis